Sbicolor_v3.1.1_model (samseaver/Biochem_Informed_Mechanistic_Gradient_Opt): Transport
Organism: an organism or community that the file does not name
60 reactions and 1 gene.
The model file names no subsystems; reactions are grouped by the subsystem or pathway that their identifiers have in BiGG, VMH, KEGG or MetaCyc, so a group may be only a fragment of its pathway.

- H2O (cpd00001_e0) => H2O (cpd00001_c0) in the cytosol. H2Ot5, no gene assigned.
- H2O [stroma] => H2O [cytosol]. H2Ot5, no gene assigned.
- NH3 (cpd00013_e0) => NH3 (cpd00013_c0) in the cytosol. Ammonia transport via diffusion, no gene assigned.
- NH3 [stroma] => NH3 [cytosol]. Ammonia transport via diffusion, no gene assigned.
- CO2 (cpd00011_e0) => CO2 (cpd00011_c0) in the cytosol. CO2 transport via diffusion, no gene assigned.
- CO2 [stroma] => CO2 [cytosol]. CO2 transport via diffusion, no gene assigned.
- O2 (cpd00007_e0) => O2 (cpd00007_c0) in the cytosol. O2 transport via diffusion, no gene assigned.
- O2 [stroma] => O2 [cytosol]. O2 transport via diffusion, no gene assigned.
- H+ (cpd00067_c0) => H+ (cpd00067_e0) in the cytosol. proton transport via diffusion (extracellular to periplasm), no gene assigned.
- H+ [cytosol] => H+ [stroma]. proton transport via diffusion (extracellular to periplasm), no gene assigned.
- Phosphate (cpd00009_c0) => Phosphate (cpd00009_e0) in the cytosol. phosphate transport via diffusion (extracellular to periplasm), no gene assigned.
- Phosphate [cytosol] => Phosphate [stroma]. phosphate transport via diffusion (extracellular to periplasm), no gene assigned.
- CoA [stroma] => CoA [cytosol]. CoA transporter, no gene assigned.
- NADP [cytosol] => NADP [stroma]. NADP transporter, encoded by Sobic.009G107400.
- NAD [stroma] => NAD [cytosol]. NAD transport, nuclear through pores, encoded by Sobic.009G107400.
- ATP [stroma] + ADP [cytosol] => ATP [cytosol] + ADP [stroma]. JM_Cre_737, no gene assigned.
- ATP [stroma] => ATP [cytosol]. ABC TRANSPORTER 1, no gene assigned.
- PPi [stroma] => PPi [cytosol]. PPI transport, no gene assigned.
- NADH [stroma] => NADH [cytosol]. TRANS-RXNAVI-26920.ce, encoded by Sobic.009G107400.
- NADPH [cytosol] => NADPH [stroma]. rxn33186_d0_i, encoded by Sobic.009G107400.
- H2O (cpd00001_c0) => H2O (cpd00001_e0) in the cytosol. H2Ot5, no gene assigned.
- H2O [cytosol] => H2O [stroma]. H2Ot5, no gene assigned.
- NH3 (cpd00013_c0) => NH3 (cpd00013_e0) in the cytosol. Ammonia transport via diffusion, no gene assigned.
- NH3 [cytosol] => NH3 [stroma]. Ammonia transport via diffusion, no gene assigned.
- CO2 (cpd00011_c0) => CO2 (cpd00011_e0) in the cytosol. CO2 transport via diffusion, no gene assigned.
- CO2 [cytosol] => CO2 [stroma]. CO2 transport via diffusion, no gene assigned.
- O2 (cpd00007_c0) => O2 (cpd00007_e0) in the cytosol. O2 transport via diffusion, no gene assigned.
- O2 [cytosol] => O2 [stroma]. O2 transport via diffusion, no gene assigned.
- H+ (cpd00067_e0) => H+ (cpd00067_c0) in the cytosol. proton transport via diffusion (extracellular to periplasm), no gene assigned.
- H+ [stroma] => H+ [cytosol]. proton transport via diffusion (extracellular to periplasm), no gene assigned.
- Phosphate (cpd00009_e0) => Phosphate (cpd00009_c0) in the cytosol. phosphate transport via diffusion (extracellular to periplasm), no gene assigned.
- Phosphate [stroma] => Phosphate [cytosol]. phosphate transport via diffusion (extracellular to periplasm), no gene assigned.
- CoA [cytosol] => CoA [stroma]. CoA transporter, no gene assigned.
- NADP [stroma] => NADP [cytosol]. NADP transporter, no gene assigned.
- NAD [cytosol] => NAD [stroma]. NAD transport, nuclear through pores, no gene assigned.
- ATP [cytosol] + ADP [stroma] => ATP [stroma] + ADP [cytosol]. JM_Cre_737, no gene assigned.
- ATP [cytosol] => ATP [stroma]. ABC TRANSPORTER 1, no gene assigned.
- PPi [cytosol] => PPi [stroma]. PPI transport, no gene assigned.
- NADH [cytosol] => NADH [stroma]. TRANS-RXNAVI-26920.ce, no gene assigned.
- NADPH [stroma] => NADPH [cytosol]. rxn33186_d0_o, no gene assigned.
- Sulfate (cpd00048_e0) => Sulfate (cpd00048_c0) in the cytosol. sulfate permease, no gene assigned.
- Sulfate (cpd00048_c0) => Sulfate (cpd00048_e0) in the cytosol. sulfate permease, no gene assigned.
- Sulfate [cytosol] => Sulfate [stroma]. sulfate permease, no gene assigned.
- Sulfate [stroma] => Sulfate [cytosol]. sulfate permease, no gene assigned.
- Citrate [stroma] => Citrate [cytosol]. Transport from cpd00137, no gene assigned.
- Citrate [cytosol] => Citrate [stroma]. citrate transport via diffusion (extracellular to periplasm), no gene assigned.
- Fumarate [cytosol] => Fumarate [stroma]. Fumarate transport via diffusion (extracellular to periplasm), no gene assigned.
- Fumarate [stroma] => Fumarate [cytosol]. Fumarate transport via diffusion (extracellular to periplasm), no gene assigned.
- L-Phenylalanine [cytosol] => L-Phenylalanine [stroma]. L-phenylalanine transport via diffusion (extracellular to periplasm), no gene assigned.
- L-Phenylalanine [stroma] => L-Phenylalanine [cytosol]. L-phenylalanine transport via diffusion (extracellular to periplasm), no gene assigned.
- S-Dihydroorotate [cytosol] => S-Dihydroorotate [stroma]. (S)-Dihydrooroate nuclear transport, no gene assigned.
- S-Dihydroorotate [stroma] => S-Dihydroorotate [cytosol]. (S)-Dihydrooroate nuclear transport, no gene assigned.
- Glyoxalate [cytosol] => Glyoxalate [stroma]. glyoxylate transport, peroxisomal, no gene assigned.
- Glyoxalate [stroma] => Glyoxalate [cytosol]. glyoxylate transport, peroxisomal, no gene assigned.
- Oxaloacetate [cytosol] => Oxaloacetate [stroma]. Oxaloacetate transport, no gene assigned.
- Oxaloacetate [stroma] => Oxaloacetate [cytosol]. Oxaloacetate transport, no gene assigned.
- hn [cytosol] => hn [stroma]. Ex16, no gene assigned.
- hn [stroma] => hn [cytosol]. Ex16, no gene assigned.
- PRPP [stroma] => PRPP [cytosol]. Transport from cpd00103, no gene assigned.
- PRPP [cytosol] => PRPP [stroma]. rxn_cpd00103_c0_i, no gene assigned.